Path2Models BMID000000141506: Streptomycin biosynthesis
Organism: Prochlorococcus marinus (strain NATL1A)
7 reactions and 9 genes.
The model assigns no subsystems; reactions are grouped by the KEGG pathway of their KEGG reaction, so a group may be only a fragment of its pathway. Arrows are two-way because the pipeline did not curate directions.

1. ATP:D-glucose 6-phosphotransferase (MNXR2720_i), EC 2.7.1.1, 2.7.1.2
   H(+) + beta-D-glucose 6-phosphate(2-) + ADP <=> ATP + D-glucopyranose  (intracellular)
   Genes: NATL1_06521
   KEGG R00299

2. 1D-myo-Inositol 3-phosphate phosphohydrolase (MNXR3546_i), EC 3.1.3.25
   H2O + 1D-myo-inositol 3-phosphate(2-) <=> myo-inositol + phosphate  (intracellular)
   Genes: NATL1_01661 or NATL1_09811
   KEGG R01187

3. dTDP-6-deoxy-L-talose:NADP+ 4-oxidoreductase (MNXR19172_i), EC 1.1.1.133, 1.1.1.134
   H(+) + dTDP-4-dehydro-6-deoxy-L-mannose(2-) + NADPH <=> NADP(+) + dTDP-6-deoxy-beta-L-mannose  (intracellular)
   Genes: NATL1_08561
   KEGG R02776, R02777

4. dTDP-4-dehydro-6-deoxy-D-glucose 3,5-epimerase (MNXR20325_i), EC 5.1.3.13
   dTDP-4-dehydro-6-deoxy-L-mannose(2-) <=> dTDP-4-dehydro-6-deoxy-alpha-D-glucose  (intracellular)
   Genes: NATL1_08551
   KEGG R06514

5. dTDPglucose 4,6-hydro-lyase (MNXR5009_i), EC 4.2.1.46
   H2O + dTDP-4-dehydro-6-deoxy-alpha-D-glucose <=> dTDP-alpha-D-glucose  (intracellular)
   Genes: NATL1_03941 or NATL1_08571
   KEGG R06513

6. dTTP:alpha-D-glucose-1-phosphate thymidylyltransferase (MNXR31449_i), EC 2.7.7.24, 2.7.7.33
   H(+) + diphosphate(3-) + dTDP-alpha-D-glucose <=> H(+) + dTTP(3-) + alpha-D-glucose 1-phosphate(2-)  (intracellular)
   Genes: NATL1_21091
   KEGG R02328

7. alpha-D-Glucose 1-phosphate 1,6-phosphomutase (MNXR53829_i), EC 5.4.2.2, 5.4.2.5
   beta-D-glucose 6-phosphate(2-) <=> alpha-D-glucose 1-phosphate(2-)  (intracellular)
   Genes: NATL1_01411
   KEGG R08639